I46 (AGStecher/OMM12-Resource): adenosine nucleotides degradation I
Organism: [Clostridium] innocuum
14 reactions and 2 genes.

- H2O + NAD + IMP ⇌ H+ + NADH + XMP in the cytosol. IMP:NAD+ oxidoreductase (EC 1.1.1.205, 1.2.1.14), encoded by QQR27787_1.
- H2O + Adenosine → Adenine + D-Ribose in the cytosol. Adenosine ribohydrolase (EC 3.2.2.7), encoded by QQR24943_1.
- H2O + Xanthosine ⇌ D-Ribose + XAN in the cytosol. Xanthosine ribohydrolase (EC 3.2.2.1), encoded by QQR24943_1.
- H2O + Nebularine ⇌ D-Ribose + Purine in the cytosol. N-D-ribosylpurine ribohydrolase (EC 3.2.2.1), encoded by QQR24943_1.
- H2O + Nebularine ⇌ Purine + beta-D-Ribofuranose in the cytosol. N-D-ribosylpurine ribohydrolase (EC 3.2.2.1), encoded by QQR24943_1.
- H2O + Adenosine ⇌ Adenine + beta-D-Ribofuranose in the cytosol. Adenosine ribohydrolase (EC 3.2.2.7), encoded by QQR24943_1.
- H2O + Guanosine ⇌ Guanine + beta-D-Ribofuranose in the cytosol. Guanosine ribohydrolase (EC 3.2.2.1), encoded by QQR24943_1.
- H2O + Inosine ⇌ HYXN + beta-D-Ribofuranose in the cytosol. Inosine ribohydrolase (EC 3.2.2.2), encoded by QQR24943_1.
- H2O + Xanthosine ⇌ XAN + beta-D-Ribofuranose in the cytosol. Xanthosine ribohydrolase (EC 3.2.2.1), encoded by QQR24943_1.
- H2O + N-Ribosylnicotinamide → H+ + D-Ribose + Nicotinamide in the cytosol. N-Ribosylnicotinamide ribohydrolase (EC 3.2.2.1), encoded by QQR24943_1.
- H2O + Guanosine → D-Ribose + Guanine in the cytosol. Guanosine ribohydrolase (EC 3.2.2.1), encoded by QQR24943_1.
- H2O + Inosine → D-Ribose + HYXN in the cytosol. Inosine ribohydrolase (EC 3.2.2.2), encoded by QQR24943_1.
- H2O + NAD + 6-Thioinosine 5'-monophosphate ⇌ H+ + NADH + 6-Thioxanthine 5'-monophosphate in the cytosol. 6-thioinosine 5'-monophosphate:NAD+ oxidoreductase (EC 1.1.1.205, 1.2.1.14), encoded by QQR27787_1.
- H2O + N-Ribosylnicotinamide → H+ + Nicotinamide + beta-D-Ribofuranose in the cytosol. N-ribosylnicotinamide ribohydrolase (EC 3.2.2.1), encoded by QQR24943_1.